AGORA2 Bifidobacterium longum longum ATCC 55813: Purine synthesis
Organism: Bifidobacterium longum longum ATCC 55813
12 reactions and 11 genes.

1. adenylsuccinate lyase (ADSL1r), EC 4.3.2.2
   N6-(1,2-Dicarboxyethyl)-AMP <-> AMP + Fumarate  (cytosol)
   Genes: 548480.3.peg.819
   Rhea 16856; KEGG R01083; MetaNetX MNXR95493

2. adenylosuccinate lyase (ADSL2r), EC 4.3.2.2
   (S)-2-[5-Amino-1-(5-phospho-D-ribosyl)imidazole-4-carboxamido]succinate <-> 5-Amino-1-(5-Phospho-D-ribosyl)imidazole-4-carboxamide + Fumarate  (cytosol)
   Genes: 548480.3.peg.819
   MetaNetX MNXR95494

3. Phosphoribosylaminoimidazolecarboxamide Formyltransferase (AICART), EC 2.1.2.3
   10-Formyltetrahydrofolate + 5-Amino-1-(5-Phospho-D-ribosyl)imidazole-4-carboxamide <-> 5-Formamido-1-(5-phospho-D-ribosyl)imidazole-4-carboxamide + 5,6,7,8-Tetrahydrofolate  (cytosol)
   Genes: 548480.3.1189_12.peg
   Rhea 22195; KEGG R04560; MetaNetX MNXR95639

4. IMP Cyclohydrolase (IMPC), EC 2.1.2.3, 3.5.4.10
   Water + IMP <-> 5-Formamido-1-(5-phospho-D-ribosyl)imidazole-4-carboxamide  (cytosol)
   Genes: 548480.3.1189_12.peg
   Rhea 18448; KEGG R01127; MetaNetX MNXR100783

5. Glutamine Phosphoribosyldiphosphate Amidotransferase (GLUPRT), EC 2.4.2.14
   L-glutamine + Water + 5-Phospho-alpha-D-ribose 1-diphosphate -> L-glutamate + Diphosphate + 5-Phospho-beta-D-ribosylamine  (cytosol)
   Genes: 548480.3.199.peg
   Rhea 14908; KEGG R01072; MetaNetX MNXR100287

6. phosphoribosylglycinamide synthetase (PRAGS), EC 6.3.4.13
   ATP + Glycine + 5-Phospho-beta-D-ribosylamine -> ADP + N1-(5-Phospho-D-ribosyl)glycinamide + proton + hydrogenphosphate  (cytosol)
   Genes: 548480.3.201.peg
   MetaNetX MNXR69784

7. phosphoribosylglycinamide formyltransferase, irreversible (GARFTi), EC 2.1.2.2
   10-Formyltetrahydrofolate + N1-(5-Phospho-D-ribosyl)glycinamide -> N2-Formyl-N1-(5-phospho-D-ribosyl)glycinamide + proton + 5,6,7,8-Tetrahydrofolate  (cytosol)
   Genes: 548480.3.181_4.peg
   MetaNetX MNXR2551

8. Phosphoribosylformylglycinamidine Synthase (PRFGS), EC 6.3.5.3
   ATP + N2-Formyl-N1-(5-phospho-D-ribosyl)glycinamide + L-glutamine + Water -> ADP + 2-(Formamido)-N1-(5-phospho-D-ribosyl)acetamidine + L-glutamate + proton + hydrogenphosphate  (cytosol)
   Genes: 548480.3.184_5_6.peg or 548480.3.184_5_6.peg
   MetaNetX MNXR103165

9. phosphoribosylaminoimidazole synthase (PRAIS), EC 6.3.3.1
   ATP + 2-(Formamido)-N1-(5-phospho-D-ribosyl)acetamidine -> ADP + 5-amino-1-(5-phospho-D-ribosyl)imidazole + 2 proton + hydrogenphosphate  (cytosol)
   Genes: 548480.3.200_8.peg
   MetaNetX MNXR103157

10. Phosphoribosylaminoimidazole carboxylase (AIRC4), EC 4.1.1.21
   5-amino-1-(5-phospho-D-ribosyl)imidazole + ATP + Bicarbonate -> 5-amino-1-(5-phospho-D-ribosyl)imidazole-4-carboxylate + ADP + proton + hydrogenphosphate  (cytosol)
   Genes: 548480.3.207_9.peg or 548480.3.208_22.peg
   MetaNetX MNXR79878

11. phosphoribosylaminoimidazolesuccinocarboxamide synthase (PRASCSi), EC 6.3.2.6
   5-amino-1-(5-phospho-D-ribosyl)imidazole-4-carboxylate + L-aspartate + ATP -> (S)-2-[5-Amino-1-(5-phospho-D-ribosyl)imidazole-4-carboxamido]succinate + ADP + proton + hydrogenphosphate  (cytosol)
   Genes: 548480.3.183_10.peg
   MetaNetX MNXR103158

12. GAR transformylase-T (GART), EC 2.1.2.-
   ATP + Formate + N1-(5-Phospho-D-ribosyl)glycinamide -> ADP + N2-Formyl-N1-(5-phospho-D-ribosyl)glycinamide + proton + hydrogenphosphate  (cytosol)
   Genes: 548480.3.peg.181
   MetaNetX MNXR2552